Result_Y_pestis_iPC815 (ankueken/SCC): Unassigned
Organism: an organism or community that the file does not name
18 reactions and 24 genes.

1. catalase (CAT), EC 1.11.1.21, 1.11.1.6
   2 Hydrogen peroxide => O2 + 2 H2O  (cytosol)
   Genes: YPO1207 or YPO3319

2. apolipoprotein N-acyltransferase (phosphatidylglycerol; periplasm) (ALPATG160pp)
   applipoprotein + Phosphatidylglycerol (dihexadecanoyl; n-C16:0) => lipoprotein + 2-Acyl-sn-glycero-3-phosphoglycerol (n-C16:0)  (periplasm)
   Genes: YPO2616 and YPO2394

3. DsbA protein reoxidation reaction (aerobic) (DSBAO1)
   periplasmic protein disulfide isomerase I (reduced) [periplasm] + Ubiquinone-8 [cytosol] => Ubiquinol-8 [cytosol] + periplasmic protein disulfide isomerase I (oxidized) [periplasm]
   Genes: YPO0015 and YPO2141

4. DsbA protein reoxidation reaction (anaerobic) (DSBAO2)
   Menaquinone 8 [cytosol] + periplasmic protein disulfide isomerase I (reduced) [periplasm] => Menaquinol 8 [cytosol] + periplasmic protein disulfide isomerase I (oxidized) [periplasm]
   Genes: YPO0015 and YPO2141

5. Trans-aconitate methyltransferase (ACONMT), EC 2.1.1.144
   S-Adenosyl-L-methionine + trans-Aconitate => S-Adenosyl-L-homocysteine + E-3-carboxy-2-pentenedioate 6-methyl ester  (cytosol)
   Genes: YPO2509

6. DsbD reductase (DSBDR)
   Reduced thioredoxin + fused thiol:disulfide interchange protein (oxidized) => Oxidized thioredoxin + fused thiol:disulfide interchange protein (reduced)  (cytosol)
   Genes: (YPO0345 and YPO3868) or (YPO0345 and YPO3270)

7. betaine-aldehyde dehydrogenase (BETALDHx), EC 1.2.1.8
   NAD+ + Betaine aldehyde + H2O => Glycine betaine + NADH + 2 H+  (cytosol)
   Genes: YPO1166

8. betaine-aldehyde dehydrogenase (BETALDHy), EC 1.2.1.8
   NADP+ + Betaine aldehyde + H2O => NADPH + Glycine betaine + 2 H+  (cytosol)
   Genes: YPO1166

9. HCO3 equilibration reaction; carbonic anhydrase (HCO3E), EC 4.2.1.1
   CO2 + H2O <=> Bicarbonate + H+  (cytosol)
   Genes: YPO3407

10. Selenophosphate synthase (SELNPS), EC 2.7.9.3
   ATP + Selenide + H2O => Selenophosphate + Phosphate + AMP  (cytosol)
   Genes: YPO2164

11. glutaredoxin reductase (GRXR), EC 1.8.4.2
   glutaredoxin (oxidized) + 2 (reduced) Glutathione => glutaredoxin (reduced) + Oxidized glutathione  (cytosol)
   Genes: (YPO0066 or YPO1327) or YPO2383

12. Cyanide sulfurtransferase (CYANST), EC 2.8.1.1
   Hydrogen cyanide + Thiosulfate => Thiocyanate + Sulfite + H+  (cytosol)
   Genes: YPO0122

13. DsbC:glutathione thiotransferase (DSBCGT)
   protein disulfide isomerase II (oxidized) + 2 (reduced) Glutathione => protein disulfide isomerase II (reduced) + Oxidized glutathione  (periplasm)
   Genes: YPO0891

14. apolipoprotein N-acyltransferase (phosphatidylethanolamine; periplasm) (ALPATE160pp)
   applipoprotein + phosphatidylethanolamine (dihexadecanoyl; n-C16:0) => 2-Acyl-sn-glycero-3-phosphoethanolamine (n-C16:0) + lipoprotein  (periplasm)
   Genes: YPO2616 and YPO2394

15. superoxide dismutase (SPODMpp), EC 1.15.1.1
   2 Superoxide anion + 2 H+ => O2 + Hydrogen peroxide  (periplasm)
   Genes: YPO3375

16. superoxide dismutase (SPODM), EC 1.15.1.1
   2 Superoxide anion + 2 H+ => O2 + Hydrogen peroxide  (cytosol)
   Genes: YPO4061

17. flavodoxin reductase (NADPH) (FLDR), EC 1.19.1.1, 1.19.1.
   flavodoxin (oxidized) + NADPH + H+ => NADP+ + flavodoxin (reduced)  (cytosol)
   Genes: (YPO2635 and YPO0088) or (YPO0893 and YPO0088)

18. hydrogen peroxide reductase (thioredoxin) (THIORDXi), EC 1.11.1.15, 1.11.1.16
   Reduced thioredoxin + Hydrogen peroxide => Oxidized thioredoxin + 2 H2O  (cytosol)
   Genes: (YPO3064 and YPO3270) or (YPO3064 and YPO3868)